blankName (saracardoso/Metabolic_Models): Porphyrin metabolism
Organism: Homo sapiens
18 reactions and 18 genes.

reaction | equation | compartment | EC | gene rule | PMID
MAR04657 | 2-amino-3-oxoadipate + H+ => 5-aminolevulinate + CO2 | mitochondria | 2.3.1.37 | ALAS1 or ALAS2 or CPNE7 | 7592562
MAR04744 | 2 5-aminolevulinate => H+ + 2 H2O + porphobilinogen | cytosol | 4.2.1.24 | ALAD | 15144063, 2394940
MAR04746 | H2O + 4 porphobilinogen => 4 H+ + hydroxymethylbilane + 4 NH3 | cytosol | 2.5.1.61 | HMBS | 1418238
MAR04748 | hydroxymethylbilane => H2O + uroporphyrinogen III | cytosol | 4.2.1.75 | UROS | 3138984, 6466301, 7092213
MAR04750 | 4 H+ + uroporphyrinogen III => 4 CO2 + coproporphyrinogen III | cytosol | 4.1.1.37 | UROD | -
MAR04752 | coproporphyrinogen III + 2 H+ + O2 => 2 CO2 + 2 H2O + protoporphyrinogen IX | cytosol | 1.3.3.3 | CPOX | 11248690, 16176984, 16239244
MAR04757 | 3 O2 + protoporphyrinogen IX => 3 H2O2 + protoporphyrin | cytosol | 1.3.3.4 | PPOX | - Closed in the default model.
MAR04770 | coproporphyrin III + 6 H+ <=> coproporphyrinogen III | cytosol | - | - | 11281297
MAR04769 | 6 H+ + uroporphyrin I <=> uroporphyrinogen III | cytosol | - | - | 11281297
MAR04771 | H2O + uroporphyrinogen I <=> hydroxymethylbilane | cytosol | - | - | -
MAR04755 | 3 O2 + protoporphyrinogen IX => 3 H2O2 + protoporphyrin | mitochondria | 1.3.3.4 | PPOX | 14535846, 16621625, 9578577 Closed in the default model.
MAR04758 | Fe2+ [mitochondria] + protoporphyrin [mitochondria] => 2 H+ [cytosol] + heme [mitochondria] | several | 4.99.1.1 | FECH | 11175906, 11215517, 11853551, 11947230, 1624416, 182145, 2310748, 3196293, 3702737, 406931, 6425295, 7309736, 8818224, 9712849, 9808757 Closed in the default model.
MAR04764 | biliverdin + H+ + NADH => bilirubin + NAD+ | cytosol | 1.3.1.24 | BLVRB or BLVRA | -
MAR04772 | 4 H+ + uroporphyrinogen I => 4 CO2 + coproporphyrinogen I | cytosol | 4.1.1.37 | UROD | 17360334
MAR04773 | coproporphyrin I + 6 H+ <=> coproporphyrinogen I | cytosol | - | - | 11281297
MAR08634 | biliverdin + H+ + NADPH => bilirubin + NADP+ | cytosol | 1.5.1.30, 1.3.1.24 | BLVRB or BLVRA | - Closed in the default model.
MAR03991 | 4 Fe2+ + 4 H+ + O2 => 4 Fe3+ + 2 H2O | extracellular | 1.16.3.1 | CP or HPS3 or FXN or FTH1 or FTMT | 16405854, 2154449, 9162052, 9722559
MAR06395 | ascorbate + 2 Fe3+ => dehydroascorbic acid + 2 Fe2+ + 2 H+ | extracellular | 1.-.-.- | CYBRD1 | - Closed in the default model.